EMBL GEMs Paenibacillus alvei DSM 29: Anaplerotic Reactions
Organism: Paenibacillus alvei DSM 29
7 reactions and 8 genes.
The model file names no subsystems; reactions are grouped by the subsystem or pathway that their identifiers have in BiGG, VMH, KEGG or MetaCyc, so a group may be only a fragment of its pathway.

reaction | equation | compartment | EC | gene rule | PMID
Isocitrate lyase | Isocitrate -> Glyoxylate + Succinate | cytosol | 4.1.3.1 | WP_040735531.1 | -
Malic enzyme (NAD) | L-Malate + NAD+ -> CO2 + NADH + Pyruvate | cytosol | 1.1.1.39 | OB446_RS41075 | -
Malic enzyme (NADP) | L-Malate + NADP+ -> CO2 + NADPH + Pyruvate | cytosol | 1.1.1.40 | OB446_RS41075 or OB446_RS60245 | -
Inorganic diphosphatase | H2O + Diphosphate -> H+ + 2 Phosphate | cytosol | 3.6.1.1 | OB446_RS36565 or OB446_RS56170 or WP_081505838.1 | -
Inorganic triphosphatase | H2O + Inorganic triphosphate -> H+ + Phosphate + Diphosphate | cytosol | 3.6.1.25 | WP_081505838.1 | -
Phosphoenolpyruvate carboxylase | CO2 + H2O + Phosphoenolpyruvate -> H+ + Oxaloacetate + Phosphate | cytosol | 4.1.1.31 | ppc | -
Phosphoenolpyruvate carboxykinase | ATP + Oxaloacetate -> ADP + CO2 + Phosphoenolpyruvate | cytosol | 4.1.1.49 | WP_051135150.1 | -